One subsystem of Model Exported from COBRA Toolbox (emilpaulitz/PCM), a genome-scale metabolic model of an organism or community that the file does not name: 4 reactions and 7 genes.

1. ATP:GDP phosphotransferase, EC 2.7.4.6
   Adenosine 5-triphosphate + Guanosine diphosphate -> Adenosine 5-diphosphate + Guanosine triphosphate  (chloroplast)
   Genes: LOC113276495 or LOC113281551

2. ATP:GMP phosphotransferase, EC 2.7.4.8
   Adenosine 5-triphosphate + GMP <-> Adenosine 5-diphosphate + Guanosine diphosphate + 2 H+, proton  (chloroplast)
   Note: Imported from aragem model, gpr from Uniprot

3. IMP:NAD+ oxidoreductase, EC 1.1.1.205
   H2O, water + NAD+ + H+, proton + Inosine 5-Monophosphate <-> NADH + Xanthosine 5'-phosphate  (chloroplast)
   Note: Evidence and GPR from Uniprot or BRENDA

4. xanthosine-5'-phosphate:L-glutamine amido-ligase (AMP-forming), EC 6.3.5.2
   H2O, water + Adenosine 5-triphosphate + Glutamine + Xanthosine 5'-phosphate -> Diphosphate, Pyrophosphate + Adenosine 5-monophosphate + Glutamate + 2 H+, proton + GMP  (chloroplast)
   Genes: lcl_NC_039358.1_prot_XP_026419854.1_6684 or lcl_NC_039358.1_prot_XP_026419859.1_6685 or lcl_NC_039360.1_prot_XP_026458002.1_6128 or lcl_NC_039360.1_prot_XP_026458003.1_6129 or lcl_NC_039362.1_prot_XP_026389195.1_5709
   Note: Evidence and GPR from Uniprot or BRENDA

Genes: LOC113276495, LOC113281551, lcl_NC_039358.1_prot_XP_026419854.1_6684, lcl_NC_039358.1_prot_XP_026419859.1_6685, lcl_NC_039360.1_prot_XP_026458002.1_6128, lcl_NC_039360.1_prot_XP_026458003.1_6129, lcl_NC_039362.1_prot_XP_026389195.1_5709

Subsystem: MetaCyc:guanosine ribonucleotides de novo biosynthesis